Dioxin degradation in Campylobacter jejuni subsp. jejuni serotype HS21 (strain M1 / 99/308)
Subsystem of Path2Models BMID000000142198, a genome-scale metabolic model of Campylobacter jejuni subsp. jejuni serotype HS21 (strain M1 / 99/308). It holds 1 reaction and 1 gene.
The model assigns no subsystems; reactions are grouped by the KEGG pathway of their KEGG reaction, so a group may be only a fragment of its pathway. Arrows are two-way because the pipeline did not curate directions.

reaction | equation | compartment | EC | gene rule | PMID
R03966 | (3E)-2-oxohex-3-enedioate <=> (3E)-2-oxohex-3-enedioate | intracellular | 5.3.2.-, 5.3.2.6 | CJM1_0254 | -